A KEGG organism pathway
Organism: Colwellia sp. Arc7-D (Prokaryotes > Bacteria > other Gammaproteobacteria > Colwellia)
Derived from the reference map by orthology, which does not show that the pathway is active here.
Only part of this genome's gene assignments is listed here.

Interactions and regulation (reference wiring, genes placed by orthology):
* Key: -> activation, -| inhibition, => induced expression, =| repressed expression, --- binding, -+- dissociation, ..> indirect effect, -/- lost interaction, ... state change.
* DBO93_07075 [lpxA] -> KDO2-lipid A

Genes:
* DBO93_07075: acyl-[acyl-carrier-protein]--UDP-N-acetylglucosamine O-acyltransferase [K00677; EC 2.3.1.129]
* DBO93_01445: N-acetylmuramoyl-L-alanine amidase [K01448; EC 3.5.1.28]
* DBO93_00210: disulfide bond formation protein DsbA [K03673; EC 1.8.4.15]
* DBO93_17360: disulfide bond formation protein DsbA [K03673; EC 1.8.4.15]
* DBO93_06495: phosphoethanolamine transferase [K03760; EC 2.7.8.43]
* DBO93_08650: phosphoethanolamine transferase [K03760; EC 2.7.8.43]
* DBO93_05480: peptidylprolyl isomerase [K03767; EC 5.2.1.8]
* DBO93_10090: peptidylprolyl isomerase [K03767; EC 5.2.1.8]
* DBO93_12815: peptidylprolyl isomerase [K03767; EC 5.2.1.8]
* DBO93_14230: peptidylprolyl isomerase [K03767; EC 5.2.1.8]
* DBO93_01535: serine protease [K04771; EC 3.4.21.107]
* DBO93_16795: serine endoprotease DegQ [K04771; EC 3.4.21.107]
* DBO93_01345: two-component sensor histidine kinase [K07640; EC 2.7.13.3]

Name of this pathway: Cationic antimicrobial peptide (CAMP) resistance - Colwellia sp. Arc7-D
KEGG pathway cola01503
Class: Human Diseases > Drug resistance: antimicrobial
